One subsystem of EMBL GEMs Anaerobacillus macyae DSM 16346, a genome-scale metabolic model of Anaerobacillus macyae DSM 16346: 18 reactions and 19 genes.
The model file names no subsystems; reactions are grouped by the subsystem or pathway that their identifiers have in BiGG, VMH, KEGG or MetaCyc, so a group may be only a fragment of its pathway.

1. Aspartate carbamoyltransferase, EC 2.1.3.2
   L-Aspartate + Carbamoyl phosphate -> N-Carbamoyl-L-aspartate + H+ + Phosphate  (cytosol)
   Genes: PQ475_RS08830

2. Dihydroorotase, EC 3.5.2.3
   (S)-Dihydroorotate + H2O <-> N-Carbamoyl-L-aspartate + H+  (cytosol)
   Genes: PQ475_RS08835

3. CTP synthase (glutamine), EC 6.3.4.2
   ATP + L-Glutamine + H2O + UTP -> ADP + CTP + L-Glutamate + 2 H+ + Phosphate  (cytosol)
   Genes: pyrG

4. Dihydoorotic acid dehydrogenase  irreversible, EC 1.3.99.11
   (S)-Dihydroorotate + O2 -> Hydrogen peroxide + Orotate  (cytosol)
   Genes: PQ475_RS08855 and PQ475_RS08850

5. Orotate phosphoribosyltransferase, EC 2.4.2.10
   Orotidine 5'-phosphate + Diphosphate <-> Orotate + 5-Phospho-alpha-D-ribose 1-diphosphate  (cytosol)
   Genes: pyrE

6. Glutamine phosphoribosyldiphosphate amidotransferase, EC 2.4.2.14
   L-Glutamine + H2O + 5-Phospho-alpha-D-ribose 1-diphosphate -> L-Glutamate + Diphosphate + 5-Phospho-beta-D-ribosylamine  (cytosol)
   Genes: purF

7. Phosphoribosylglycinamide synthase, EC 6.3.4.13
   ATP + Glycine + 5-Phospho-beta-D-ribosylamine <-> ADP + N1-(5-Phospho-D-ribosyl)glycinamide + H+ + Phosphate  (cytosol)
   Genes: purD

8. Phosphoribosylglycinamide formyltransferase, EC 2.1.2.2
   10-Formyltetrahydrofolate + N1-(5-Phospho-D-ribosyl)glycinamide <-> N2-Formyl-N1-(5-phospho-D-ribosyl)glycinamide + H+ + 5,6,7,8-Tetrahydrofolate  (cytosol)
   Genes: purN

9. Phosphoribosylaminoimidazolecarboxamide formyltransferase, EC 2.1.2.3
   10-Formyltetrahydrofolate + 5-Amino-1-(5-Phospho-D-ribosyl)imidazole-4-carboxamide <-> 5-Formamido-1-(5-phospho-D-ribosyl)imidazole-4-carboxamide + 5,6,7,8-Tetrahydrofolate  (cytosol)
   Genes: purH

10. Orotidine-5'-phosphate decarboxylase, EC 4.1.1.23
   H+ + Orotidine 5'-phosphate -> CO2 + UMP  (cytosol)
   Genes: pyrF

11. Phosphoribosylaminoimidazolesuccinocarboxamide synthase, EC 6.3.2.6
   5-amino-1-(5-phospho-D-ribosyl)imidazole-4-carboxylate + L-Aspartate + ATP -> (S)-2-[5-Amino-1-(5-phospho-D-ribosyl)imidazole-4-carboxamido]succinate + ADP + H+ + Phosphate  (cytosol)
   Genes: purC

12. Adenylosuccinate lyase, EC 4.3.2.2
   (S)-2-[5-Amino-1-(5-phospho-D-ribosyl)imidazole-4-carboxamido]succinate <-> 5-Amino-1-(5-Phospho-D-ribosyl)imidazole-4-carboxamide + Fumarate  (cytosol)
   Genes: purB

13. Adenylsuccinate lyase, EC 4.3.2.2
   N6-(1,2-Dicarboxyethyl)-AMP <-> AMP + Fumarate  (cytosol)
   Genes: purB

14. Adenylosuccinate synthase, EC 6.3.4.4
   L-Aspartate + GTP + IMP -> N6-(1,2-Dicarboxyethyl)-AMP + GDP + 2 H+ + Phosphate  (cytosol)
   Genes: PQ475_RS21650

15. Guanylate kinase  GMPdATP, EC 2.7.4.8
   DATP + GMP <-> DADP + GDP  (cytosol)
   Genes: gmk

16. GMP reductase, EC 1.7.1.7
   GMP + 2 H+ + Nicotinamide adenine dinucleotide phosphate - reduced -> IMP + Nicotinamide adenine dinucleotide phosphate + Ammonium  (cytosol)
   Genes: guaC

17. IMP dehydrogenase, EC 1.1.1.205
   H2O + IMP + Nicotinamide adenine dinucleotide -> H+ + Nicotinamide adenine dinucleotide - reduced + Xanthosine 5'-phosphate  (cytosol)
   Genes: guaB or PQ475_RS02795

18. GMP synthase, EC 6.3.5.2
   ATP + L-Glutamine + H2O + Xanthosine 5'-phosphate -> AMP + L-Glutamate + GMP + 2 H+ + Diphosphate  (cytosol)
   Genes: guaA

Genes: purB, PQ475_RS21650, purH, PQ475_RS08830, pyrG, PQ475_RS08855, PQ475_RS08850, PQ475_RS08835, purN, gmk, purF, guaC, guaA, guaB, PQ475_RS02795, pyrF, pyrE, purD, purC

Subsystem: Purine and Pyrimidine Biosynthesis